One subsystem of Lactobacillus kefiranofaciens subsp. kefirgranum DSM 10550 = JCM 8572 (Tjmoutinho/Lactobacillus), a genome-scale metabolic model of Lactobacillus kefiranofaciens subsp. kefirgranum DSM 10550 = JCM 8572: 7 reactions and 12 genes.
The model file names no subsystems; reactions are grouped by the subsystem or pathway that their identifiers have in BiGG, VMH, KEGG or MetaCyc, so a group may be only a fragment of its pathway.

1. D-sorbitol-6-phosphate:NAD 2-oxidoreductase, EC 1.1.1.140
   NAD + Sorbitol 6-phosphate <=> NADH + H+ + D-fructose-6-phosphate  (cytosol)
   Genes: 1423828_._3_._peg_._2004 or 1423828_._3_._peg_._2004

2. ATP:6-deoxy-L-galactose 1-phosphotransferase, EC 2.7.1.52
   ATP + L-Fucose <=> ADP + H+ + L-Fucose 1-phosphate  (cytosol)
   Genes: 1423828_._3_._peg_._2792

3. ATP:D-fructose 1-phosphotransferase, EC 2.7.1.3
   ATP + D-Fructose <=> ADP + H+ + D-fructose-1-phosphate  (cytosol)
   Genes: 1423828_._3_._peg_._1098 or 1423828_._3_._peg_._1099

4. ATP:D-fructose-1-phosphate 6-phosphotransferase, EC 2.7.1.56
   ATP + D-fructose-1-phosphate <=> ADP + H+ + D-fructose-1,6-bisphosphate  (cytosol)
   Genes: 1423828_._3_._peg_._2792 or (1423828_._3_._peg_._2569 or 1423828_._3_._peg_._2570 or 1423828_._3_._peg_._2571)

5. D-Fructose 1-phosphate D-glyceraldehyde-3-phosphate-lyase, EC 4.1.2.13
   D-fructose-1-phosphate <=> Glycerone-phosphate + D-Glyceraldehyde  (cytosol)
   Genes: 1423828_._3_._peg_._1831

6. L-Rhamnulose-1-phosphate lactaldehyde-lyase, EC 4.1.2.19
   L-Rhamnulose 1-phosphate <=> Glycerone-phosphate + L-Lactaldehyde  (cytosol)
   Genes: 1423828_._3_._peg_._826

7. ATP:D-glyceraldehyde 3-phosphotransferase, EC 2.7.1.28
   ATP + D-Glyceraldehyde <=> ADP + H+ + Glyceraldehyde3-phosphate  (cytosol)
   Genes: 1423828_._3_._peg_._408 or 1423828_._3_._peg_._409 or 1423828_._3_._peg_._410

Subsystem: Fructose and mannose metabolism